De Novo Triacylglycerol Biosynthesis TG(18:2(9Z,12Z)/20:2(11Z,14Z)/22:5(4Z,7Z,10Z,13Z,16Z)) (SMP0033256, PW034158)

Organism: Homo sapiens
Category: Metabolic

Summary:
A triglyceride (TG, triacylglycerol, TAG, or triacylglyceride) is an ester derived from glycerol and three fatty acids. Triglycerides are the main constituents of body fat in humans and other animals, as well as vegetable fat. They are also present in the blood to enable the bidirectional transference of adipose fat and blood glucose from the liver, and are a major component of human skin oils. (Wikipedia) De novo biosynthesis of triglycerides is also known as the phosphatidic acid pathway, and it is mainly associated with the liver and adipose tissue. All membrane-localized enzymes are coloured dark green in the image. First, dihydroxyacetone phosphate (or glycerone phosphate) from glycolysis is used by the cytosolic enzyme glycerol-3-phosphate dehydrogenase [NAD(+)] to synthesize sn-glycerol 3-phosphate. Second, the mitochondrial outer membrane enzyme glycerol-3-phosphate acyltransferase esterifies an acyl-group to the sn-1 position of sn-glycerol 3-phosphate to form 1-acyl-sn-glycerol 3-phosphate (lysophosphatidic acid or LPA). The next three steps are localized to the endoplasmic reticulum membrane. The enzyme 1-acyl-sn-glycerol-3-phosphate acyltransferase converts LPA into phosphatidic acid (1,2-diacyl-sn-glycerol 3-phosphate) by esterifying an acyl-group to the sn-2 position of the glycerol backbone. Next, magnesium-dependent phosphatidate phosphatase catalyzes the conversion of phosphatidic acid into diacylglycerol. Last, the enzyme diacylglycerol O-acyltransferase synthesizes triacylglycerol from diacylglycerol and a fatty acyl-CoA.

Reactions:
1. NADH + Dihydroxyacetone phosphate + Hydrogen Ion => NAD + Glycerol 3-phosphate; catalyst: Glycerol-3-phosphate dehydrogenase [NAD(+)], cytoplasmic (GPD1)
2. Linoleoyl-CoA + Glycerol 3-phosphate => Coenzyme A + LPA(18:2(9Z,12Z)/0:0); catalyst: Glycerol-3-phosphate acyltransferase 1, mitochondrial (GPAM)
3. LPA(18:2(9Z,12Z)/0:0) + Eicosadienoyl-CoA => Coenzyme A + PA(18:2(9Z,12Z)/20:2(11Z,14Z)); catalyst: 1-acyl-sn-glycerol-3-phosphate acyltransferase alpha (AGPAT1)
4. Water + PA(18:2(9Z,12Z)/20:2(11Z,14Z)) => Phosphate + DG(18:2(9Z,12Z)/20:2(11Z,14Z)/0:0); catalyst: Phosphatidate phosphatase LPIN1 (LPIN1)
5. Osbondoyl-CoA + DG(18:2(9Z,12Z)/20:2(11Z,14Z)/0:0) => Coenzyme A + TG(18:2(9Z,12Z)/20:2(11Z,14Z)/22:5(4Z,7Z,10Z,13Z,16Z)); catalyst: Diacylglycerol O-acyltransferase 1 (DGAT1)

Linked pathways:
Glycolysis via Dihydroxyacetone phosphate

Proteins:
Glycerol-3-phosphate acyltransferase 1, mitochondrial (GPAM, Q9HCL2); Glycerol-3-phosphate dehydrogenase [NAD(+)], cytoplasmic (GPD1, P21695); 1-acyl-sn-glycerol-3-phosphate acyltransferase alpha (AGPAT1, Q99943); Diacylglycerol O-acyltransferase 1 (DGAT1, O75907); Phosphatidate phosphatase LPIN1 (LPIN1, Q14693)

Metabolites:
Coenzyme A; DG(18:2(9Z,12Z)/20:2(11Z,14Z)/0:0); Dihydroxyacetone phosphate; Eicosadienoyl-CoA; Glycerol 3-phosphate; Hydrogen Ion; LPA(18:2(9Z,12Z)/0:0); Linoleoyl-CoA; NAD; NADH; Osbondoyl-CoA; PA(18:2(9Z,12Z)/20:2(11Z,14Z)); Phosphate; TG(18:2(9Z,12Z)/20:2(11Z,14Z)/22:5(4Z,7Z,10Z,13Z,16Z)); Water

References:
PMID 18238778, PMID 21873652, PMID 16214399, PMID 8944226, PMID 24549054, PMID 7772607, PMID 14702039, PMID 17974005